A KEGG organism pathway
Organism: Pseudomonas sp. MM213 (Prokaryotes > Bacteria > other Gammaproteobacteria > Pseudomonas)
The steps and any description are KEGG's general ones. This genome's genes are matched to them by orthology.
Only part of this genome's gene assignments is listed here.

Genes
  pnp (K5R88_25025): polyribonucleotide nucleotidyltransferase [K00962; EC 2.7.7.8]
  ruvC (K5R88_14360): crossover junction endodeoxyribonuclease RuvC [K01159; EC 3.1.21.10]
  dnaB (K5R88_23870): replicative DNA helicase [K02314; EC 5.6.2.3]
  dnaG (K5R88_18085): DNA primase [K02316; EC 2.7.7.101]
  polA (K5R88_21285): DNA polymerase I [K02335; EC 2.7.7.7]
  dnaE (K5R88_27110): DNA polymerase III subunit alpha [K02337; EC 2.7.7.7]
  dnaN (K5R88_21030): DNA polymerase III subunit beta [K02338; EC 2.7.7.7]
  dnaX (K5R88_30435): DNA polymerase III subunit gamma/tau [K02343; EC 2.7.7.7]
  K5R88_06810: DNA topoisomerase III [K03169; EC 5.6.2.1]
  ruvB (K5R88_14350): holliday junction DNA helicase RuvB [K03551; EC 5.6.2.4]
  recA (K5R88_27340): recombination protein RecA [K03553]
  recX (K5R88_27345): regulatory protein [K03565]
  recO (K5R88_15295): DNA repair protein RecO (recombination protein O) [K03584]
  recF (K5R88_21035): DNA replication and repair protein RecF [K03629]
  recN (K5R88_24905): DNA repair protein RecN (Recombination protein N) [K03631]
  recQ (K5R88_28770): ATP-dependent DNA helicase RecQ [K03654; EC 5.6.2.4]
  recG (K5R88_20315): ATP-dependent DNA helicase RecG [K03655; EC 5.6.2.4]
  recJ (K5R88_26610): single-stranded-DNA-specific exonuclease [K07462; EC 3.1.-.-]

The pathway described above: Homologous recombination - Pseudomonas sp. MM213
KEGG pathway psmd03440
Class: Genetic Information Processing > Replication and repair
